One subsystem of SRR22360833_bin.19 (ParkinsonLab/Chicken_microbiome), a genome-scale metabolic model of an organism or community that the file does not name: 3 reactions and 1 gene.

reaction | equation | compartment | EC | gene rule | PMID
Acetyl-CoA:acetyl-CoA C-acetyltransferase | 2 Acetyl-CoA <=> CoA + Acetoacetyl-CoA | cytosol | 2.3.1.16, 2.3.1.9 | k141_23824_975_2147 | -
butanoyl-CoA:acetyl-CoA C-butanoyltransferase | Acetyl-CoA + Butyryl-CoA <=> CoA + 3-Oxohexanoyl-CoA | cytosol | 2.3.1.9, 2.3.1.16 | k141_23824_975_2147 | -
(R)-Mevalonate:NADP+ oxidoreductase (CoA acylating) | 2 H+ + 2 NADPH + HMG-CoA => 2 NADP + CoA + Mevalonic acid | cytosol | 1.1.1.34 | k141_23824_975_2147 | -

Subsystem: mevalonate pathway II (archaea)